Phenylalanine metabolism in Streptococcus agalactiae MRI Z1 012
Subsystem of AGORA2 Streptococcus agalactiae MRI Z1 012, a genome-scale metabolic model of Streptococcus agalactiae MRI Z1 012, version 2.01. It holds 12 reactions and 15 genes.

reaction | equation | compartment | EC | gene rule | PMID
3-deoxy-D-arabino-heptulosonate 7-phosphate synthetase | D-Erythrose 4-phosphate + H2O + Phosphoenolpyruvate → 2-Dehydro-3-deoxy-D-arabino-heptonate 7-phosphate + phosphate | cytosol | 4.1.2.15 | unknown genes and SAG0139_RS111205 | -
3-dehydroquinate synthase | 2-Dehydro-3-deoxy-D-arabino-heptonate 7-phosphate → 3-Dehydroquinate + phosphate | cytosol | 4.2.3.4 | WP_001195735.1 or SAG0139_RS117300 | -
3-dehydroquinate dehydratase, irreversible | 3-Dehydroquinate → 3-Dehydroshikimate + H2O | cytosol | 4.2.1.10 | SAG0139_RS117295 | -
shikimate dehydrogenase | 3-Dehydroshikimate + H+ + NADPH ⇌ NADP+ + Shikimate | cytosol | 1.1.1.25 | SAG0139_RS111175 or WP_001086864.1 | -
shikimate kinase | ATP + Shikimate → ADP + H+ + Shikimate 5-phosphate | cytosol | 2.7.1.71 | 1154863.3.320_1.peg | -
3-phosphoshikimate 1-carboxyvinyltransferase | Phosphoenolpyruvate + Shikimate 5-phosphate ⇌ 5-O-(1-Carboxyvinyl)-3-phosphoshikimate + phosphate | cytosol | 2.5.1.19 | 1154863.3.321_6.peg | -
chorismate synthase | 5-O-(1-Carboxyvinyl)-3-phosphoshikimate → chorismate + phosphate | cytosol | 4.2.3.5 | 1154863.3.781.peg | -
chorismate mutase | chorismate → Prephenate | cytosol | 5.4.99.5 | 1154863.3.1503_10.peg | -
L-arogenate:2-oxoglutarate aminotransferase | L-Arogenate + Oxaloacetate ⇌ L-aspartate + Prephenate | cytosol | 2.6.1.57 | 1154863.3.1517_21.peg or 1154863.3.409_18.peg | -
3,4-Dihydroxy-L-phenylalanine:2-oxoglutarate aminotransferase | 2 L-dopa + 2 2-Oxoglutarate ⇌ 2 3-(4-hydroxyphenyl)pyruvate + 2 L-glutamate + O2 | cytosol | - | serC [WP_000158399.1] | -
Phenylalanine Transaminase | 2-Oxoglutarate + L-phenylalanine ⇌ L-glutamate + keto-phenylpyruvate | cytosol | 2.6.1.1, 2.6.1.42, 2.6.1.5, 2.6.1.57, 2.6.1.58, 2.6.1.9 | 1154863.3.1517_21.peg or 1154863.3.409_18.peg | -
L-Phenylalanine Carboxy-Lyase | H+ + L-phenylalanine → CO2 + 2-phenylethanamine | cytosol | 4.1.1.28, 4.1.1.53 | SAG0139_RS114300 or WP_000019267.1 | -